Path2Models BMID000000140601: Benzoxazinoid biosynthesis
Organism: Thermodesulfobium narugense DSM 14796
1 reaction and 3 genes.
The model assigns no subsystems; reactions are grouped by the KEGG pathway of their KEGG reaction, so a group may be only a fragment of its pathway. Arrows are two-way because the pipeline did not curate directions.

1. (1S,2R)-1-C-(indol-3-yl)glycerol 3-phosphate D-glyceraldehyde-3-phosphate-lyase, EC 4.1.2.8, 4.2.1.20
   indole + D-glyceraldehyde 3-phosphate <=> (1S,2R)-1-C-(indol-3-yl)glycerol 3-phosphate(2-)  (intracellular)
   Genes: Thena_1844 or MetaCyc_GH4R_1898_MONOMER or MetaCyc_GH4R_1899_MONOMER